Glucosinolate biosynthesis in Amycolicicoccus subflavus (strain DSM 45089 / DQS3-9A1)
Subsystem of Path2Models BMID000000141619, a genome-scale metabolic model of Amycolicicoccus subflavus (strain DSM 45089 / DQS3-9A1). It holds 3 reactions and 5 genes.
The model assigns no subsystems; reactions are grouped by the KEGG pathway of their KEGG reaction, so a group may be only a fragment of its pathway. Arrows are two-way because the pipeline did not curate directions.

1. L-Valine:2-oxoglutarate aminotransferase, EC 2.6.1.42, 2.6.1.6
   3-methyl-2-oxobutanoate + L-glutamate <-> L-valine zwitterion + 2-oxoglutarate  (intracellular)
   Genes: AS9A_1266 or AS9A_2940 or AS9A_4094 or MetaCyc_GH9R_718_MONOMER or MetaCyc_GH9R_1291_MONOMER

2. L-Isoleucine:2-oxoglutarate aminotransferase, EC 2.6.1.42, 2.6.1.67
   2-oxoglutarate + L-isoleucine zwitterion <-> (S)-3-methyl-2-oxovalerate + L-glutamate  (intracellular)
   Genes: AS9A_1266 or MetaCyc_GH9R_718_MONOMER or MetaCyc_GH9R_1291_MONOMER

3. L-Leucine:2-oxoglutarate aminotransferase, EC 2.6.1.42, 2.6.1.6, 2.6.1.67
   4-methyl-2-oxopentanoate + L-glutamate <-> L-leucine zwitterion + 2-oxoglutarate  (intracellular)
   Genes: AS9A_1266 or MetaCyc_GH9R_718_MONOMER or MetaCyc_GH9R_1291_MONOMER

Genes: AS9A_1266, AS9A_2940, AS9A_4094, MetaCyc_GH9R_718_MONOMER, MetaCyc_GH9R_1291_MONOMER